Pathway: Metabolic pathways - Mesorhizobium onobrychidis (part 3 of 9)
KEGG pathway moh01100
Organism: Mesorhizobium onobrychidis (Prokaryotes > Bacteria > Alphaproteobacteria > Mesorhizobium)
Genes are placed on KEGG's reference pathway by orthology. The organism may not use every step.

## Galactonate degradation, De Ley-Doudoroff pathway, galactonate => glycerate-3P (module M00552, complete in this genome)
(3) 2-Dehydro-3-deoxy-6-phospho-D-galactonate <=> D-Glyceraldehyde 3-phosphate. 2-Dehydro-3-deoxy-6-phospho-D-galactonate <=> Pyruvate + D-Glyceraldehyde 3-phosphate (R01064, EC 4.1.2.21). Catalysed by 2-dehydro-3-deoxyphosphogalactonate aldolase: IHQ72_03165.
(4) D-Glyceraldehyde 3-phosphate <=> 3-Phospho-D-glyceroyl phosphate. Reaction R01061 (gap), as in step 3 of module M00165.
(5) 3-Phospho-D-glyceroyl phosphate <=> 3-Phospho-D-glycerate. Reaction R01512 (IHQ72_06550), as in step 2 of module M00165.

## Molybdenum cofactor biosynthesis, GTP => molybdenum cofactor (module M00880, complete in this genome)
(1) GTP <=> (8S)-3',8-Cyclo-7,8-dihydroguanosine 5'-triphosphate. GTP + S-Adenosyl-L-methionine + Reduced acceptor <=> (8S)-3',8-Cyclo-7,8-dihydroguanosine 5'-triphosphate + 5'-Deoxyadenosine + L-Methionine + Acceptor (R09394, EC 4.1.99.22). Catalysed by GTP 3',8-cyclase: moaA (IHQ72_21395).
(2) (8S)-3',8-Cyclo-7,8-dihydroguanosine 5'-triphosphate <=> Precursor Z. (8S)-3',8-Cyclo-7,8-dihydroguanosine 5'-triphosphate + H2O <=> Precursor Z + Diphosphate (R11372, EC 4.6.1.17). Catalysed by cyclic pyranopterin monophosphate synthase: moaC (IHQ72_20745).
(3) Precursor Z <=> Molybdopterin. Precursor Z + 2 Thiocarboxy-[sulfur-carrier protein] <=> Molybdopterin + 2 Sulfur-carrier protein (R09395, EC 2.8.1.12). Catalysed by molybdopterin synthase catalytic subunit: IHQ72_25640.
(4) Molybdopterin <=> Adenylated molybdopterin. ATP + Molybdopterin <=> Diphosphate + Adenylated molybdopterin (R09726, EC 2.7.7.75). Catalysed by molybdopterin adenylyltransferase: moaB (IHQ72_29915).
(5) Adenylated molybdopterin <=> Molybdoenzyme molybdenum cofactor. Adenylated molybdopterin + Molybdate <=> Molybdoenzyme molybdenum cofactor + AMP + H2O (R09735, EC 2.10.1.1). Catalysed by molybdopterin molybdotransferase: IHQ72_20740.

## Methionine degradation (module M00035, complete in this genome)
(1) L-Methionine <=> S-Adenosyl-L-methionine. Orthophosphate + Diphosphate + S-Adenosyl-L-methionine <=> ATP + L-Methionine + H2O (R00177, EC 2.5.1.6). Catalysed by S-adenosylmethionine synthetase: IHQ72_00120, IHQ72_32710.
(2) S-Adenosyl-L-methionine <=> S-Adenosyl-L-homocysteine. S-Adenosyl-L-methionine + DNA cytosine <=> S-Adenosyl-L-homocysteine + 5-Methylcytosine in DNA (R04858, EC 2.1.1.37). Catalysed by DNA (cytosine-5)-methyltransferase 1: IHQ72_29605.
(3) S-Adenosyl-L-homocysteine <=> L-Homocysteine. S-Adenosyl-L-homocysteine + H2O <=> Adenosine + L-Homocysteine (R00192, EC 3.13.2.1). Catalysed by adenosylhomocysteinase: IHQ72_01775.
(4) L-Serine + L-Homocysteine <=> L-Cystathionine. L-Serine + L-Homocysteine <=> L-Cystathionine + H2O (R01290, EC 4.2.1.22). Catalysed by cystathionine beta-synthase: IHQ72_03845.

## Adenine ribonucleotide biosynthesis, IMP => ADP,ATP (module M00049, complete in this genome)
(1) IMP <=> N6-(1,2-Dicarboxyethyl)-AMP. GTP + IMP + L-Aspartate <=> GDP + Orthophosphate + N6-(1,2-Dicarboxyethyl)-AMP (R01135, EC 6.3.4.4). Catalysed by adenylosuccinate synthase: IHQ72_06115.
(2) N6-(1,2-Dicarboxyethyl)-AMP <=> AMP. N6-(1,2-Dicarboxyethyl)-AMP <=> Fumarate + AMP (R01083, EC 4.3.2.2). Catalysed by adenylosuccinate lyase: IHQ72_23380.
(3) AMP <=> ADP. ATP + AMP <=> 2 ADP (R00127, EC 2.7.4.3). Catalysed by adenylate kinase: IHQ72_22390.
(4) ADP <=> ATP. ATP + NDP <=> ADP + Nucleoside triphosphate (R00331, EC 2.7.4.6). Catalysed by nucleoside-diphosphate kinase: ndk.

## C1-unit interconversion, prokaryotes (module M00140, complete in this genome)
(1) Tetrahydrofolate <=> 5,10-Methylenetetrahydrofolate. Reaction R00945 (IHQ72_24350), as in step 4 of module M00975.
(2) 5,10-Methylenetetrahydrofolate <=> 5,10-Methenyltetrahydrofolate. 5,10-Methylenetetrahydrofolate + NADP+ <=> 5,10-Methenyltetrahydrofolate + NADPH (R01220, EC 1.5.1.5). Catalysed by methylenetetrahydrofolate dehydrogenase (NADP+) / methenyltetrahydrofolate cyclohydrolase: folD (IHQ72_08490), IHQ72_08790.
(3) 5,10-Methenyltetrahydrofolate <=> 10-Formyltetrahydrofolate. 5,10-Methenyltetrahydrofolate + H2O <=> 10-Formyltetrahydrofolate + H+ (R01655, EC 3.5.4.9). Catalysed by methylenetetrahydrofolate dehydrogenase (NADP+) / methenyltetrahydrofolate cyclohydrolase: folD, IHQ72_08790.
(4) 10-Formyltetrahydrofolate <=> Tetrahydrofolate. Tetrahydrofolate + Formate + ATP <=> ADP + Orthophosphate + 10-Formyltetrahydrofolate (R00943, EC 6.3.4.3). Catalysed by formate--tetrahydrofolate ligase: IHQ72_11640.

## Formaldehyde assimilation, ribulose monophosphate pathway (module M00345, complete in this genome)
(1) D-Ribulose 5-phosphate + Formaldehyde <=> D-arabino-Hex-3-ulose 6-phosphate (R05338, EC 4.1.2.43). Catalysed by 3-hexulose-6-phosphate synthase: IHQ72_14040.
(2) D-arabino-Hex-3-ulose 6-phosphate <=> D-Fructose 6-phosphate (R05339, EC 5.3.1.27). Catalysed by 6-phospho-3-hexuloisomerase: IHQ72_14045.
(3) D-Fructose 6-phosphate <=> D-Fructose 1,6-bisphosphate. Reaction R00756 (IHQ72_01525), as in step 3 of module M00001.
(4) D-Fructose 1,6-bisphosphate <=> D-Glyceraldehyde 3-phosphate. Reaction R01068 (IHQ72_06545, IHQ72_13740, IHQ72_30720), as in step 5 of module M00165.

## UDP-Glc biosynthesis, Glc => UDP-Glc (module M00549, complete in this genome)
(1) alpha-D-Glucose <=> alpha-D-Glucose 6-phosphate. Reaction R01786 (IHQ72_03585, IHQ72_06930), as in step 1 of module M00001. Alternatively: Reaction R02189 (IHQ72_04770), as in step 1 of module M00001.
(2) alpha-D-Glucose 6-phosphate <=> D-Glucose 1-phosphate. D-Glucose 1-phosphate <=> alpha-D-Glucose 6-phosphate (R00959, EC 5.4.2.2). Catalysed by phosphoglucomutase: IHQ72_28550; phosphomannomutase / phosphoglucomutase: IHQ72_26695.
(3) D-Glucose 1-phosphate <=> UDP-glucose. UTP + D-Glucose 1-phosphate <=> Diphosphate + UDP-glucose (R00289, EC 2.7.7.9). Catalysed by UTP--glucose-1-phosphate uridylyltransferase: IHQ72_00900, galU (IHQ72_10250).

## Glycine cleavage system (module M00621, complete in this genome)
(1) Glycine + Lipoylprotein <=> [Protein]-S8-aminomethyldihydrolipoyllysine + CO2 (R03425, EC 1.4.4.2). Catalysed by glycine cleavage system P protein (glycine dehydrogenase): gcvP (IHQ72_19705).
(2) [Protein]-S8-aminomethyldihydrolipoyllysine + Tetrahydrofolate <=> Dihydrolipoylprotein + 5,10-Methylenetetrahydrofolate + Ammonia (R04125, EC 2.1.2.10). Catalysed by glycine cleavage system T protein (aminomethyltransferase): IHQ72_02975, gcvT (IHQ72_19715), IHQ72_30445, IHQ72_30500.
(3) Dihydrolipoylprotein <=> Lipoylprotein. Dihydrolipoylprotein + NAD+ <=> Lipoylprotein + NADH + H+ (R03815, EC 1.8.1.4). Catalysed by dihydrolipoyl dehydrogenase: lpdA, IHQ72_04495.
(4) From the substrate of step 2: Glycine + Tetrahydrofolate <=> Ammonia + 5,10-Methylenetetrahydrofolate. Glycine + Tetrahydrofolate + NAD+ <=> 5,10-Methylenetetrahydrofolate + Ammonia + CO2 + NADH + H+ (R01221, EC 1.4.1.27). Catalysed by glycine cleavage system P protein (glycine dehydrogenase): gcvP; dihydrolipoyl dehydrogenase: lpdA, IHQ72_04495; glycine cleavage system T protein (aminomethyltransferase): IHQ72_02975, gcvT, IHQ72_30445, IHQ72_30500; glycine cleavage system H protein: gcvH (IHQ72_19710).

## Leucine biosynthesis, 2-oxoisovalerate => 2-oxoisocaproate (module M00432, complete in this genome)
(1) 3-Methyl-2-oxobutanoic acid + Acetyl-CoA <=> alpha-Isopropylmalate. alpha-Isopropylmalate + CoA <=> Acetyl-CoA + 3-Methyl-2-oxobutanoic acid + H2O (R01213, EC 2.3.3.13). Catalysed by 2-isopropylmalate synthase: leuA (IHQ72_11540), IHQ72_26000.
(2) alpha-Isopropylmalate => (2R,3S)-3-Isopropylmalate. alpha-Isopropylmalate <=> 2-Isopropylmaleate + H2O (R03968, EC 4.2.1.33). Catalysed by 3-isopropylmalate/(R)-2-methylmalate dehydratase large subunit: leuC (IHQ72_04545); 3-isopropylmalate/(R)-2-methylmalate dehydratase small subunit: leuD (IHQ72_04175). Then: (2R,3S)-3-Isopropylmalate <=> 2-Isopropylmaleate + H2O (R04001, EC 4.2.1.33). Catalysed by 3-isopropylmalate/(R)-2-methylmalate dehydratase large subunit: leuC; 3-isopropylmalate/(R)-2-methylmalate dehydratase small subunit: leuD.
(3) (2R,3S)-3-Isopropylmalate <=> 4-Methyl-2-oxopentanoate. (2R,3S)-3-Isopropylmalate + NAD+ <=> (2S)-2-Isopropyl-3-oxosuccinate + NADH + H+ (R04426, EC 1.1.1.85). Catalysed by 3-isopropylmalate dehydrogenase: leuB (IHQ72_04260). Then: 4-Methyl-2-oxopentanoate + CO2 <=> (2S)-2-Isopropyl-3-oxosuccinate (R01652). Non-enzymatic.

## Fatty acid biosynthesis, initiation (module M00082, complete in this genome)
(1) Acetyl-CoA <=> Malonyl-CoA. ATP + Acetyl-CoA + HCO3- <=> ADP + Orthophosphate + Malonyl-CoA (R00742, EC 6.4.1.2). Catalysed by acetyl-CoA carboxylase, biotin carboxylase subunit: accC (IHQ72_22945); acetyl-CoA carboxylase carboxyl transferase subunit alpha: IHQ72_07195; acetyl-CoA carboxylase carboxyl transferase subunit beta: IHQ72_01725; acetyl-CoA carboxylase biotin carboxyl carrier protein: IHQ72_22940.
(2) Malonyl-CoA <=> Malonyl-[acyl-carrier protein]. Malonyl-CoA + Acyl-carrier protein <=> CoA + Malonyl-[acyl-carrier protein] (R01626, EC 2.3.1.39). Catalysed by [acyl-carrier-protein] S-malonyltransferase: fabD (IHQ72_25840).
(3) From the substrate of step 1: Acetyl-CoA <=> Acetyl-[acyl-carrier protein]. Reaction R01624. No gene is listed for this step.
(4) Acetyl-[acyl-carrier protein] + Malonyl-[acyl-carrier protein] <=> Acetoacetyl-[acp]. Reaction R04355 (fabB, IHQ72_27265, fabF, IHQ72_18255, IHQ72_18260), as in step 1 of module M00083.
* Alternative to steps 3-4: Acetyl-CoA + Malonyl-[acyl-carrier protein] <=> Acetoacetyl-[acp]. Acetyl-CoA + Malonyl-[acyl-carrier protein] <=> Acetoacetyl-[acp] + CoA + CO2 (R10707, EC 2.3.1.180). Catalysed by 3-oxoacyl-[acyl-carrier-protein] synthase III: IHQ72_24255, IHQ72_32500.

## Glycogen biosynthesis, glucose-1P => glycogen/starch (module M00854, complete in this genome)
(1) D-Glucose 1-phosphate <=> UDP-glucose. Reaction R00289 (IHQ72_00900, galU), as in step 3 of module M00549.
(2) UDP-glucose <=> Amylose. Reaction R00292. No gene is listed for this step.
(3) From the substrate of step 1: D-Glucose 1-phosphate <=> ADP-glucose. ATP + D-Glucose 1-phosphate <=> Diphosphate + ADP-glucose (R00948, EC 2.7.7.27). Catalysed by glucose-1-phosphate adenylyltransferase: glgC (IHQ72_28560).
(4) ADP-glucose <=> Amylose. ADP-glucose + Amylose <=> ADP + Amylose (R02421, EC 2.4.1.21). Catalysed by starch synthase: glgA (IHQ72_28555).
(5) Amylose <=> Starch (R02110, EC 2.4.1.18). Catalysed by 1,4-alpha-glucan branching enzyme: glgB (IHQ72_28565).

## Lipoic acid biosynthesis, plants and bacteria, octanoyl-ACP => dihydrolipoyl-E2/H (module M00881, complete in this genome)
(1) Octanoyl-[acp] <=> [Lipoyl-carrier protein E2]-N6-octanoyl-L-lysine. Octanoyl-[acp] + Lipoyl-carrier protein E2 <=> [Lipoyl-carrier protein E2]-N6-octanoyl-L-lysine + Acyl-carrier protein (R12427, EC 2.3.1.181). Catalysed by lipoyl(octanoyl) transferase: lipB (IHQ72_17635).
(2) [Lipoyl-carrier protein E2]-N6-octanoyl-L-lysine <=> Enzyme N6-(dihydrolipoyl)lysine. [Lipoyl-carrier protein E2]-N6-octanoyl-L-lysine + [Fe-S] cluster scaffold protein carrying a [4Fe-4S]2+ cluster + 2 S-Adenosyl-L-methionine + 2 Reduced [2Fe-2S] ferredoxin + 8 H+ <=> Enzyme N6-(dihydrolipoyl)lysine + [Fe-S] cluster scaffold protein + 2 Hydrogen sulfide + 4 Fe2+ + 2 L-Methionine + 2 5'-Deoxyadenosine + 2 Oxidized [2Fe-2S] ferredoxin (R12423, EC 2.8.1.8). Catalysed by lipoyl synthase: lipA (IHQ72_22130).
(3) From the substrate of step 1: Octanoyl-[acp] <=> [Glycine cleavage system H]-N6-octanoyl-L-lysine. Octanoyl-[acp] + Glycine cleavage system H <=> [Glycine cleavage system H]-N6-octanoyl-L-lysine + Acyl-carrier protein (R12428, EC 2.3.1.181). Catalysed by lipoyl(octanoyl) transferase: lipB.
(4) [Glycine cleavage system H]-N6-octanoyl-L-lysine <=> Dihydrolipoylprotein. [Glycine cleavage system H]-N6-octanoyl-L-lysine + [Fe-S] cluster scaffold protein carrying a [4Fe-4S]2+ cluster + 2 S-Adenosyl-L-methionine + 2 Reduced [2Fe-2S] ferredoxin + 8 H+ <=> Dihydrolipoylprotein + [Fe-S] cluster scaffold protein + 2 Hydrogen sulfide + 4 Fe2+ + 2 L-Methionine + 2 5'-Deoxyadenosine + 2 Oxidized [2Fe-2S] ferredoxin (R12424, EC 2.8.1.8). Catalysed by lipoyl synthase: lipA.

## Guanine ribonucleotide degradation, GMP => Urate (module M00959, complete in this genome)
(1) GMP <=> Guanosine. GMP + H2O <=> Guanosine + Orthophosphate (R01227, EC 3.1.3.5). Catalysed by 5'/3'-nucleotidase: surE; 5'-nucleotidase / UDP-sugar diphosphatase: IHQ72_10280.
(2) Guanosine <=> Guanine. Guanosine + Orthophosphate <=> Guanine + alpha-D-Ribose 1-phosphate (R02147, EC 2.4.2.1). Catalysed by purine-nucleoside phosphorylase: IHQ72_09780; purine-nucleoside phosphorylase: IHQ72_20205; purine-nucleoside/S-methyl-5'-thioadenosine phosphorylase / adenosine deaminase: pgeF.
(3) Guanine <=> Xanthine. Guanine + H2O <=> Xanthine + Ammonia (R01676, EC 3.5.4.3). Catalysed by guanine deaminase: guaD (IHQ72_01320).
(4) Xanthine <=> Urate. Reaction R02103 (IHQ72_15135, IHQ72_29340, IHQ72_30685, IHQ72_15130, IHQ72_29345, IHQ72_30680, xdhA, xdhB, IHQ72_15125, paoA, IHQ72_30675), as in step 7 of module M00958.

## Ectoine degradation, ectoine => aspartate (module M00919, complete in this genome)
(1) Ectoine <=> N(alpha)-Acetyl-L-2,4-diaminobutyrate. Ectoine + H2O <=> N(alpha)-Acetyl-L-2,4-diaminobutyrate (R09800, EC 3.5.4.44). Catalysed by ectoine hydrolase: doeA (IHQ72_14425), IHQ72_31135.
(2) N(alpha)-Acetyl-L-2,4-diaminobutyrate <=> L-2,4-Diaminobutanoate. N(alpha)-Acetyl-L-2,4-diaminobutyrate + H2O <=> L-2,4-Diaminobutanoate + Acetate (R09801, EC 3.5.1.125). Catalysed by N2-acetyl-L-2,4-diaminobutanoate deacetylase: doeB (IHQ72_14430).
(3) L-2,4-Diaminobutanoate <=> L-Aspartate 4-semialdehyde. L-Glutamate + L-Aspartate 4-semialdehyde <=> 2-Oxoglutarate + L-2,4-Diaminobutanoate (R06977, EC 2.6.1.76). Catalysed by L-2,4-diaminobutyrate transaminase: IHQ72_14370.
(4) L-Aspartate 4-semialdehyde <=> L-Aspartate. L-Aspartate 4-semialdehyde + NAD+ + H2O <=> L-Aspartate + NADH + H+ (R09805, EC 1.2.1.-). Catalysed by aspartate-semialdehyde dehydrogenase: IHQ72_14375.

## Serine biosynthesis, glycerate-3P => serine (module M00020, complete in this genome)
(1) 3-Phospho-D-glycerate <=> 3-Phosphonooxypyruvate. 3-Phospho-D-glycerate + NAD+ <=> 3-Phosphonooxypyruvate + NADH + H+ (R01513, EC 1.1.1.95). Catalysed by D-3-phosphoglycerate dehydrogenase / 2-oxoglutarate reductase: IHQ72_06105, IHQ72_09090, IHQ72_10815, IHQ72_30735.
(2) 3-Phosphonooxypyruvate <=> O-Phospho-L-serine. O-Phospho-L-serine + 2-Oxoglutarate <=> 3-Phosphonooxypyruvate + L-Glutamate (R04173, EC 2.6.1.52). Catalysed by phosphoserine aminotransferase: IHQ72_06100, IHQ72_33575.
(3) O-Phospho-L-serine <=> L-Serine. O-Phospho-L-serine + H2O <=> L-Serine + Orthophosphate (R00582, EC 3.1.3.3). Catalysed by phosphoserine phosphatase: serB (IHQ72_17210).

## Proline biosynthesis, glutamate => proline (module M00015, complete in this genome)
(1) L-Glutamate <=> L-Glutamyl 5-phosphate. ATP + L-Glutamate <=> ADP + L-Glutamyl 5-phosphate (R00239, EC 2.7.2.11). Catalysed by glutamate 5-kinase: IHQ72_05605.
(2) L-Glutamyl 5-phosphate <=> L-Glutamate 5-semialdehyde. L-Glutamate 5-semialdehyde + Orthophosphate + NADP+ <=> L-Glutamyl 5-phosphate + NADPH + H+ (R03313, EC 1.2.1.41). Catalysed by glutamate-5-semialdehyde dehydrogenase: IHQ72_05610.
(3) L-Glutamate 5-semialdehyde <=> (S)-1-Pyrroline-5-carboxylate. L-Glutamate 5-semialdehyde <=> (S)-1-Pyrroline-5-carboxylate + H2O (R03314). Non-enzymatic.
(4) (S)-1-Pyrroline-5-carboxylate <=> L-Proline. L-Proline + NADP+ <=> (S)-1-Pyrroline-5-carboxylate + NADPH + H+ (R01251, EC 1.5.1.2). Catalysed by pyrroline-5-carboxylate reductase: IHQ72_02900, IHQ72_08345.

## Propanoyl-CoA metabolism, propanoyl-CoA => succinyl-CoA (module M00741, complete in this genome)
(1) Propanoyl-CoA <=> (S)-Methylmalonyl-CoA. ATP + Propanoyl-CoA + HCO3- <=> ADP + Orthophosphate + (S)-Methylmalonyl-CoA (R01859, EC 6.4.1.3). Catalysed by propionyl-CoA carboxylase alpha subunit: IHQ72_19765; propionyl-CoA carboxylase beta subunit: IHQ72_22295.
(2) (S)-Methylmalonyl-CoA <=> (R)-Methylmalonyl-CoA. (R)-Methylmalonyl-CoA <=> (S)-Methylmalonyl-CoA (R02765, EC 5.1.99.1). Catalysed by methylmalonyl-CoA/ethylmalonyl-CoA epimerase: mce (IHQ72_17600).
(3) (R)-Methylmalonyl-CoA <=> Succinyl-CoA (R00833, EC 5.4.99.2). Catalysed by methylmalonyl-CoA mutase: IHQ72_26620, scpA (IHQ72_26625).

## Betaine biosynthesis, choline => betaine (module M00555, complete in this genome)
(1) Choline <=> Betaine aldehyde. Choline + Acceptor <=> Betaine aldehyde + Reduced acceptor (R01025, EC 1.1.99.1). Catalysed by choline dehydrogenase: betA (IHQ72_26675).
(2) Betaine aldehyde <=> Betaine. Betaine aldehyde + NAD+ + H2O <=> Betaine + NADH + 2 H+ (R02565, EC 1.2.1.8). Catalysed by betaine-aldehyde dehydrogenase: betB (IHQ72_26680). Alternatively: Betaine aldehyde + NADP+ + H2O <=> Betaine + NADPH + 2 H+ (R02566, EC 1.2.1.8). Catalysed by betaine-aldehyde dehydrogenase: betB.

## Assimilatory nitrate reduction, nitrate => ammonia (module M00531, complete in this genome)
(1) Nitrate <=> Nitrite. Nitrite + Acceptor + H2O <=> Nitrate + Reduced acceptor (R00798, EC 1.7.99.-). Catalysed by assimilatory nitrate reductase catalytic subunit: IHQ72_01025.
(2) Nitrite <=> Ammonia. Ammonia + 3 NAD+ + 2 H2O <=> Nitrite + 3 NADH + 3 H+ (R00787, EC 1.7.1.4). Catalysed by nitrite reductase [NAD(P)H] small subunit: nirD (IHQ72_01030); nitrite reductase [NAD(P)H] large subunit: IHQ72_01035. Alternatively: Ammonia + 3 NADP+ + 2 H2O <=> Nitrite + 3 NADPH + 3 H+ (R00789, EC 1.7.1.4). Catalysed by nitrite reductase [NAD(P)H] small subunit: nirD; nitrite reductase [NAD(P)H] large subunit: IHQ72_01035.

## Phosphatidylcholine (PC) biosynthesis, PE => PC (module M00091, complete in this genome)
(1) Phosphatidylethanolamine <=> Phosphatidyl-N-methylethanolamine. S-Adenosyl-L-methionine + Phosphatidylethanolamine <=> S-Adenosyl-L-homocysteine + Phosphatidyl-N-methylethanolamine (R02056, EC 2.1.1.17). Catalysed by phosphatidylethanolamine/phosphatidyl-N-methylethanolamine N-methyltransferase: IHQ72_03100, IHQ72_34870.
(2) Phosphatidyl-N-methylethanolamine <=> Phosphatidyl-N-dimethylethanolamine. S-Adenosyl-L-methionine + Phosphatidyl-N-methylethanolamine <=> S-Adenosyl-L-homocysteine + Phosphatidyl-N-dimethylethanolamine (R03424, EC 2.1.1.71). Catalysed by phosphatidylethanolamine/phosphatidyl-N-methylethanolamine N-methyltransferase: IHQ72_03100, IHQ72_34870.
(3) Phosphatidyl-N-dimethylethanolamine <=> Phosphatidylcholine. S-Adenosyl-L-methionine + Phosphatidyl-N-dimethylethanolamine <=> S-Adenosyl-L-homocysteine + Phosphatidylcholine (R01320, EC 2.1.1.71). Catalysed by phosphatidylethanolamine/phosphatidyl-N-methylethanolamine N-methyltransferase: IHQ72_03100, IHQ72_34870.

## Phosphatidylethanolamine (PE) biosynthesis, PA => PS => PE (module M00093, complete in this genome)
(1) Phosphatidate <=> CDP-diacylglycerol. CTP + Phosphatidate <=> Diphosphate + CDP-diacylglycerol (R01799, EC 2.7.7.41). Catalysed by phosphatidate cytidylyltransferase: IHQ72_15455, IHQ72_20680.
(2) CDP-diacylglycerol <=> Phosphatidylserine. CDP-diacylglycerol + L-Serine <=> CMP + Phosphatidylserine (R01800, EC 2.7.8.8). Catalysed by CDP-diacylglycerol---serine O-phosphatidyltransferase: pssA (IHQ72_25950), IHQ72_34600.
(3) Phosphatidylserine <=> Phosphatidylethanolamine. Phosphatidylserine <=> Phosphatidylethanolamine + CO2 (R02055, EC 4.1.1.65). Catalysed by phosphatidylserine decarboxylase: IHQ72_25955.

## Arginine biosynthesis, ornithine => arginine (module M00844, complete in this genome)
(1) Carbamoyl phosphate + L-Ornithine <=> L-Citrulline. Carbamoyl phosphate + L-Ornithine <=> Orthophosphate + L-Citrulline (R01398, EC 2.1.3.3). Catalysed by ornithine carbamoyltransferase: argF (IHQ72_35190).
(2) L-Citrulline + L-Aspartate <=> N-(L-Arginino)succinate. ATP + L-Citrulline + L-Aspartate <=> AMP + Diphosphate + N-(L-Arginino)succinate (R01954, EC 6.3.4.5). Catalysed by argininosuccinate synthase: IHQ72_04270.
(3) N-(L-Arginino)succinate <=> L-Arginine + Fumarate. N-(L-Arginino)succinate <=> Fumarate + L-Arginine (R01086, EC 4.3.2.1). Catalysed by argininosuccinate lyase: argH (IHQ72_07495).

## UDP-Xyl/L-Ara biosynthesis, UDP-Glc => UDP-Xyl => UDP-L-Ala (module M00997, complete in this genome)
(1) UDP-glucose <=> UDP-glucuronate. UDP-glucose + H2O + 2 NAD+ <=> UDP-glucuronate + 2 NADH + 2 H+ (R00286, EC 1.1.1.22). Catalysed by UDPglucose 6-dehydrogenase: IHQ72_00950, IHQ72_28955.
(2) UDP-glucuronate <=> UDP-D-xylose. UDP-glucuronate <=> UDP-D-xylose + CO2 (R01384, EC 4.1.1.35). Catalysed by UDP-glucuronate decarboxylase: IHQ72_14675, IHQ72_28970.
(3) UDP-D-xylose <=> UDP-L-arabinose. UDP-L-arabinose <=> UDP-D-xylose (R01473, EC 5.1.3.5). Catalysed by UDP-arabinose 4-epimerase: galE (IHQ72_14680), galE (IHQ72_28965).

## Cysteine biosynthesis, serine => cysteine (module M00021, complete in this genome)
(1) L-Serine <=> O-Acetyl-L-serine. L-Serine + Acetyl-CoA <=> O-Acetyl-L-serine + CoA (R00586, EC 2.3.1.30). Catalysed by serine O-acetyltransferase: cysE (IHQ72_23090).
(2) O-Acetyl-L-serine + Hydrogen sulfide <=> L-Cysteine. O-Acetyl-L-serine + Hydrogen sulfide <=> L-Cysteine + Acetate (R00897, EC 2.5.1.47). Catalysed by cysteine synthase: cysK (IHQ72_03475), IHQ72_03795, IHQ72_22275.

## C10-C20 isoprenoid biosynthesis, bacteria (module M00364, complete in this genome)
(1) Dimethylallyl diphosphate + Isopentenyl diphosphate <=> Geranyl diphosphate. Dimethylallyl diphosphate + Isopentenyl diphosphate <=> Diphosphate + Geranyl diphosphate (R01658, EC 2.5.1.1). Catalysed by farnesyl diphosphate synthase: IHQ72_06405, IHQ72_34760.
(2) Geranyl diphosphate + Isopentenyl diphosphate <=> trans,trans-Farnesyl diphosphate. Geranyl diphosphate + Isopentenyl diphosphate <=> Diphosphate + trans,trans-Farnesyl diphosphate (R02003, EC 2.5.1.10). Catalysed by farnesyl diphosphate synthase: IHQ72_06405, IHQ72_34760.
(3) trans,trans-Farnesyl diphosphate + Isopentenyl diphosphate <=> Geranylgeranyl diphosphate. Reaction R02061. No gene is listed for this step.

## Polyamine biosynthesis, arginine => ornithine => putrescine (module M00134, complete in this genome)
(1) L-Arginine <=> L-Ornithine. L-Arginine + H2O <=> L-Ornithine + Urea (R00551, EC 3.5.3.1). Catalysed by arginase: IHQ72_01845, IHQ72_12545, IHQ72_12630, IHQ72_31275.
(2) L-Ornithine <=> Putrescine. L-Ornithine <=> Putrescine + CO2 (R00670, EC 4.1.1.17). Catalysed by ornithine decarboxylase: IHQ72_10425, IHQ72_16720.

## Glutathione biosynthesis, glutamate => glutathione (module M00118, complete in this genome)
(1) L-Glutamate <=> gamma-L-Glutamyl-L-cysteine. ATP + L-Glutamate + L-Cysteine <=> ADP + Orthophosphate + gamma-L-Glutamyl-L-cysteine (R00894, EC 6.3.2.2). Catalysed by glutamate---cysteine ligase: IHQ72_08725.
(2) gamma-L-Glutamyl-L-cysteine <=> Glutathione. ATP + gamma-L-Glutamyl-L-cysteine + Glycine <=> ADP + Orthophosphate + Glutathione (R00497, EC 6.3.2.3). Catalysed by glutathione synthase: gshB (IHQ72_03180), IHQ72_18420.

## CAM (Crassulacean acid metabolism), light (module M00169, complete in this genome)
(1) (S)-Malate <=> Pyruvate + CO2. (S)-Malate + NADP+ <=> Pyruvate + CO2 + NADPH + H+ (R00216, EC 1.1.1.40). Catalysed by malate dehydrogenase (oxaloacetate-decarboxylating)(NADP+): IHQ72_00705, IHQ72_20030.
(2) Pyruvate <=> Phosphoenolpyruvate. ATP + Pyruvate + Orthophosphate <=> AMP + Phosphoenolpyruvate + Diphosphate (R00206, EC 2.7.9.1). Catalysed by pyruvate, orthophosphate dikinase: IHQ72_28815.

## Proline degradation, proline => glutamate (module M00970, complete in this genome)
(1) L-Proline <=> (S)-1-Pyrroline-5-carboxylate. L-Proline + Quinone <=> (S)-1-Pyrroline-5-carboxylate + Hydroquinone (R01253, EC 1.5.5.2). Catalysed by RHH-type transcriptional regulator, proline utilization regulon repressor / proline dehydrogenase / delta 1-pyrroline-5-carboxylate dehydrogenase: putA (IHQ72_18485).
(2) (S)-1-Pyrroline-5-carboxylate <=> L-Glutamate 5-semialdehyde. L-Glutamate 5-semialdehyde <=> (S)-1-Pyrroline-5-carboxylate + H2O (R03314). Non-enzymatic.
(3) L-Glutamate 5-semialdehyde <=> L-Glutamate. L-Glutamate 5-semialdehyde + NADP+ + H2O <=> L-Glutamate + NADPH + H+ (R13148, EC 1.2.1.88). Catalysed by RHH-type transcriptional regulator, proline utilization regulon repressor / proline dehydrogenase / delta 1-pyrroline-5-carboxylate dehydrogenase: putA.

## GDP-L-Fuc biosynthesis, GDP-Man => GDP-L-Fuc (module M01016, complete in this genome)
(1) GDP-mannose <=> GDP-4-dehydro-6-deoxy-D-mannose. GDP-mannose <=> GDP-4-dehydro-6-deoxy-D-mannose + H2O (R00888, EC 4.2.1.47). Catalysed by GDPmannose 4,6-dehydratase: gmd (IHQ72_18945), gmd (IHQ72_28740).
(2) GDP-4-dehydro-6-deoxy-D-mannose <=> GDP-L-fucose. GDP-L-fucose + NADP+ <=> GDP-4-dehydro-6-deoxy-D-mannose + NADPH + H+ (R05692, EC 1.1.1.271). Catalysed by GDP-L-fucose synthase: IHQ72_10180, IHQ72_18940.

## UDP-ManNAcA biosynthesis, UDP-GlcNAc => UDP-ManNAcA (module M01014, complete in this genome)
(1) UDP-N-acetyl-alpha-D-glucosamine <=> UDP-N-acetyl-D-mannosamine (R00420, EC 5.1.3.14). Catalysed by UDP-N-acetylglucosamine 2-epimerase (non-hydrolysing): wecB (IHQ72_14110).
(2) UDP-N-acetyl-D-mannosamine <=> UDP-N-acetyl-D-mannosaminouronate. UDP-N-acetyl-D-mannosamine + 2 NAD+ + H2O <=> UDP-N-acetyl-D-mannosaminouronate + 2 NADH + 2 H+ (R03317, EC 1.1.1.336). Catalysed by UDP-N-acetyl-D-mannosaminuronic acid dehydrogenase: wecC (IHQ72_14115).

## UDP-Galf biosynthesis, UDP-Glc => UDP-Galf (module M01004, complete in this genome)
(1) UDP-glucose <=> UDP-alpha-D-galactose (R00291, EC 5.1.3.2). Catalysed by UDP-glucose 4-epimerase: IHQ72_17920, IHQ72_28670, galE (IHQ72_35060).
(2) UDP-alpha-D-galactose <=> UDP-alpha-D-galactofuranose (R00505, EC 5.4.99.9). Catalysed by UDP-galactopyranose mutase: glf (IHQ72_11200).

## beta-Oxidation (module M00087, partly present)
(1) Palmitoyl-CoA <=> trans-Hexadec-2-enoyl-CoA. Palmitoyl-CoA + FAD <=> trans-Hexadec-2-enoyl-CoA + FADH2 (R01279, EC 1.3.8.7, 1.3.8.8). Catalysed by acyl-CoA dehydrogenase: IHQ72_01590, IHQ72_31170; long-chain-acyl-CoA dehydrogenase: IHQ72_35275.
(2) trans-Hexadec-2-enoyl-CoA <=> (S)-3-Hydroxyhexadecanoyl-CoA. (S)-3-Hydroxyhexadecanoyl-CoA <=> trans-Hexadec-2-enoyl-CoA + H2O (R04738, EC 4.2.1.17). Catalysed by enoyl-CoA hydratase: IHQ72_35435; 3-hydroxyacyl-CoA dehydrogenase / enoyl-CoA hydratase / 3-hydroxybutyryl-CoA epimerase: IHQ72_35265.
(3) (S)-3-Hydroxyhexadecanoyl-CoA <=> 3-Oxopalmitoyl-CoA. (S)-3-Hydroxyhexadecanoyl-CoA + NAD+ <=> 3-Oxopalmitoyl-CoA + NADH + H+ (R04737, EC 1.1.1.35). Catalysed by 3-hydroxyacyl-CoA dehydrogenase / enoyl-CoA hydratase / 3-hydroxybutyryl-CoA epimerase: IHQ72_35265.
(4) 3-Oxopalmitoyl-CoA <=> Tetradecanoyl-CoA + Acetyl-CoA. Reaction R03991. No gene is listed for this step.
(5) Tetradecanoyl-CoA <=> trans-Tetradec-2-enoyl-CoA. Tetradecanoyl-CoA + FAD <=> trans-Tetradec-2-enoyl-CoA + FADH2 (R03990, EC 1.3.8.7, 1.3.8.8). Catalysed by acyl-CoA dehydrogenase: IHQ72_01590, IHQ72_31170; long-chain-acyl-CoA dehydrogenase: IHQ72_35275.
(6) trans-Tetradec-2-enoyl-CoA <=> (S)-3-Hydroxytetradecanoyl-CoA. (S)-3-Hydroxytetradecanoyl-CoA <=> trans-Tetradec-2-enoyl-CoA + H2O (R04740, EC 4.2.1.17). Catalysed by enoyl-CoA hydratase: IHQ72_35435; 3-hydroxyacyl-CoA dehydrogenase / enoyl-CoA hydratase / 3-hydroxybutyryl-CoA epimerase: IHQ72_35265.
(7) (S)-3-Hydroxytetradecanoyl-CoA <=> 3-Oxotetradecanoyl-CoA. (S)-3-Hydroxytetradecanoyl-CoA + NAD+ <=> 3-Oxotetradecanoyl-CoA + NADH (R04739, EC 1.1.1.35). Catalysed by 3-hydroxyacyl-CoA dehydrogenase / enoyl-CoA hydratase / 3-hydroxybutyryl-CoA epimerase: IHQ72_35265.
(8) 3-Oxotetradecanoyl-CoA <=> Lauroyl-CoA + Acetyl-CoA. Reaction R03858. No gene is listed for this step.
(9) Lauroyl-CoA <=> 2-trans-Dodecenoyl-CoA. Lauroyl-CoA + FAD <=> 2-trans-Dodecenoyl-CoA + FADH2 (R03857, EC 1.3.8.7, 1.3.8.8). Catalysed by acyl-CoA dehydrogenase: IHQ72_01590, IHQ72_31170; long-chain-acyl-CoA dehydrogenase: IHQ72_35275.
(10) 2-trans-Dodecenoyl-CoA <=> (S)-3-Hydroxydodecanoyl-CoA. (S)-3-Hydroxydodecanoyl-CoA <=> 2-trans-Dodecenoyl-CoA + H2O (R04170, EC 4.2.1.17). Catalysed by enoyl-CoA hydratase: IHQ72_35435; 3-hydroxyacyl-CoA dehydrogenase / enoyl-CoA hydratase / 3-hydroxybutyryl-CoA epimerase: IHQ72_35265.
(11) (S)-3-Hydroxydodecanoyl-CoA <=> 3-Oxododecanoyl-CoA. (S)-3-Hydroxydodecanoyl-CoA + NAD+ <=> 3-Oxododecanoyl-CoA + NADH + H+ (R04741, EC 1.1.1.35). Catalysed by 3-hydroxyacyl-CoA dehydrogenase / enoyl-CoA hydratase / 3-hydroxybutyryl-CoA epimerase: IHQ72_35265.
(12) 3-Oxododecanoyl-CoA <=> Decanoyl-CoA + Acetyl-CoA. Reaction R04742. No gene is listed for this step.
(13) Decanoyl-CoA <=> trans-Dec-2-enoyl-CoA. Decanoyl-CoA + FAD <=> trans-Dec-2-enoyl-CoA + FADH2 (R04754, EC 1.3.8.7, 1.3.8.8). Catalysed by acyl-CoA dehydrogenase: IHQ72_01590, IHQ72_31170; long-chain-acyl-CoA dehydrogenase: IHQ72_35275.
(14) trans-Dec-2-enoyl-CoA <=> (S)-Hydroxydecanoyl-CoA. (S)-Hydroxydecanoyl-CoA <=> trans-Dec-2-enoyl-CoA + H2O (R04744, EC 4.2.1.17). Catalysed by enoyl-CoA hydratase: IHQ72_35435; 3-hydroxyacyl-CoA dehydrogenase / enoyl-CoA hydratase / 3-hydroxybutyryl-CoA epimerase: IHQ72_35265.
(15) (S)-Hydroxydecanoyl-CoA <=> 3-Oxodecanoyl-CoA. Reaction R04743. No gene is listed for this step.
(16) 3-Oxodecanoyl-CoA <=> Octanoyl-CoA + Acetyl-CoA. Reaction R03778. No gene is listed for this step.
(17) Octanoyl-CoA <=> trans-Oct-2-enoyl-CoA. Octanoyl-CoA + FAD <=> trans-Oct-2-enoyl-CoA + FADH2 (R03777, EC 1.3.8.7, 1.3.8.8). Catalysed by acyl-CoA dehydrogenase: IHQ72_01590, IHQ72_31170; long-chain-acyl-CoA dehydrogenase: IHQ72_35275.
(18) trans-Oct-2-enoyl-CoA <=> (S)-3-Hydroxyoctanoyl-CoA. (S)-3-Hydroxyoctanoyl-CoA <=> trans-Oct-2-enoyl-CoA + H2O (R04746, EC 4.2.1.17). Catalysed by enoyl-CoA hydratase: IHQ72_35435; 3-hydroxyacyl-CoA dehydrogenase / enoyl-CoA hydratase / 3-hydroxybutyryl-CoA epimerase: IHQ72_35265.
(19) (S)-3-Hydroxyoctanoyl-CoA <=> 3-Oxooctanoyl-CoA. (S)-3-Hydroxyoctanoyl-CoA + NAD+ <=> 3-Oxooctanoyl-CoA + NADH + H+ (R04745, EC 1.1.1.35). Catalysed by 3-hydroxyacyl-CoA dehydrogenase / enoyl-CoA hydratase / 3-hydroxybutyryl-CoA epimerase: IHQ72_35265.
(20) 3-Oxooctanoyl-CoA <=> Hexanoyl-CoA + Acetyl-CoA. Reaction R04747. No gene is listed for this step.
(21) Hexanoyl-CoA <=> trans-Hex-2-enoyl-CoA. Hexanoyl-CoA + FAD <=> trans-Hex-2-enoyl-CoA + FADH2 (R04751, EC 1.3.8.7, 1.3.8.8). Catalysed by acyl-CoA dehydrogenase: IHQ72_01590, IHQ72_31170; long-chain-acyl-CoA dehydrogenase: IHQ72_35275.
(22) trans-Hex-2-enoyl-CoA <=> (S)-Hydroxyhexanoyl-CoA. (S)-Hydroxyhexanoyl-CoA <=> trans-Hex-2-enoyl-CoA + H2O (R04749, EC 4.2.1.17). Catalysed by enoyl-CoA hydratase: IHQ72_35435; 3-hydroxyacyl-CoA dehydrogenase / enoyl-CoA hydratase / 3-hydroxybutyryl-CoA epimerase: IHQ72_35265.
(23) (S)-Hydroxyhexanoyl-CoA <=> 3-Oxohexanoyl-CoA. (S)-Hydroxyhexanoyl-CoA + NAD+ <=> 3-Oxohexanoyl-CoA + NADH + H+ (R04748, EC 1.1.1.35). Catalysed by 3-hydroxyacyl-CoA dehydrogenase / enoyl-CoA hydratase / 3-hydroxybutyryl-CoA epimerase: IHQ72_35265.
(24) 3-Oxohexanoyl-CoA <=> Butanoyl-CoA + Acetyl-CoA. Acetyl-CoA + Butanoyl-CoA <=> CoA + 3-Oxohexanoyl-CoA (R01177, EC 2.3.1.9). Catalysed by acetyl-CoA C-acetyltransferase: IHQ72_06220, IHQ72_26655, IHQ72_35270.
(25) Butanoyl-CoA <=> Crotonoyl-CoA. Butanoyl-CoA + FAD <=> FADH2 + Crotonoyl-CoA (R01175, EC 1.3.8.7). Catalysed by acyl-CoA dehydrogenase: IHQ72_01590, IHQ72_31170.
(26) Crotonoyl-CoA <=> (S)-3-Hydroxybutanoyl-CoA. (S)-3-Hydroxybutanoyl-CoA <=> Crotonoyl-CoA + H2O (R03026, EC 4.2.1.150, 4.2.1.17). Catalysed by enoyl-CoA hydratase: IHQ72_35435; short-chain-enoyl-CoA hydratase: IHQ72_10155; 3-hydroxyacyl-CoA dehydrogenase / enoyl-CoA hydratase / 3-hydroxybutyryl-CoA epimerase: IHQ72_35265.
(27) (S)-3-Hydroxybutanoyl-CoA <=> Acetoacetyl-CoA. (S)-3-Hydroxybutanoyl-CoA + NAD+ <=> Acetoacetyl-CoA + NADH + H+ (R01975, EC 1.1.1.35). Catalysed by 3-hydroxyacyl-CoA dehydrogenase / enoyl-CoA hydratase / 3-hydroxybutyryl-CoA epimerase: IHQ72_35265.
(28) Acetoacetyl-CoA <=> Acetyl-CoA. 2 Acetyl-CoA <=> CoA + Acetoacetyl-CoA (R00238, EC 2.3.1.9). Catalysed by acetyl-CoA C-acetyltransferase: IHQ72_06220, IHQ72_26655, IHQ72_35270.

## Heme biosynthesis, plants and bacteria, glutamate => heme (module M00121, partly present)
(1) L-Glutamate <=> L-Glutamyl-tRNA(Glu). tRNA(Glu) + L-Glutamate + ATP <=> L-Glutamyl-tRNA(Glu) + Diphosphate + AMP (R05578, EC 6.1.1.17). Catalysed by glutamyl-tRNA synthetase: IHQ72_20020, IHQ72_20725.
(2) L-Glutamyl-tRNA(Glu) <=> (S)-4-Amino-5-oxopentanoate. Reaction R04109. No gene is listed for this step.
(3) (S)-4-Amino-5-oxopentanoate <=> 5-Aminolevulinate. 5-Aminolevulinate <=> (S)-4-Amino-5-oxopentanoate (R02272, EC 5.4.3.8). Catalysed by glutamate-1-semialdehyde 2,1-aminomutase: IHQ72_01295.
(4) 5-Aminolevulinate <=> Porphobilinogen. 2 5-Aminolevulinate <=> Porphobilinogen + 2 H2O (R00036, EC 4.2.1.24). Catalysed by porphobilinogen synthase: hemB (IHQ72_24385).
(5) Porphobilinogen <=> Hydroxymethylbilane. 4 Porphobilinogen + H2O <=> Hydroxymethylbilane + 4 Ammonia (R00084, EC 2.5.1.61). Catalysed by hydroxymethylbilane synthase: hemC (IHQ72_04715).
